One subsystem of AGORA2 Streptococcus agalactiae A909, a genome-scale metabolic model of Streptococcus agalactiae A909, version 2.01: 12 reactions and 10 genes.

1. NAD Kinase, EC 2.7.1.23
   ATP + Nicotinamide adenine dinucleotide => ADP + proton + Nicotinamide adenine dinucleotide phosphate  (cytosol)
   Genes: g.352.peg.610

2. NAD kinase (dTTP), EC 2.7.1.23
   dTTP + Nicotinamide adenine dinucleotide => dTDP + proton + Nicotinamide adenine dinucleotide phosphate  (cytosol)
   Genes: g.352.peg.610

3. nicotinamide-nucleotide adenylyltransferase, EC 2.7.7.1, 2.7.7.18
   ATP + proton + NMN => Nicotinamide adenine dinucleotide + Diphosphate  (cytosol)
   Genes: g.352.peg.918

4. NMN phosphatase, EC 3.1.3.2
   ADP + proton + NMN => ATP + N-Ribosylnicotinamide  (cytosol)
   Genes: g.352.peg.153

5. Purine-Nucleoside Phosphorylase, EC 2.4.2.-, 2.4.2.1
   hydrogenphosphate + N-Ribosylnicotinamide <=> proton + Nicotinamide + alpha-D-Ribose 1-phosphate  (cytosol)
   Genes: (g.352.peg.279 or g.352.peg.518) or g.352.peg.279

6. nicotinamidase, EC 3.5.1.19
   Water + Nicotinamide => Nicotinate + Ammonium  (cytosol)
   Genes: g.352.peg.49

7. NAPRTase, EC 2.4.2.11
   proton + Nicotinate + 5-Phospho-alpha-D-ribose 1-diphosphate => Nicotinate D-ribonucleotide + Diphosphate  (cytosol)
   Genes: g.352.peg.1052

8. Nicotinate-Nucleotide Adenylyltransferase, EC 2.7.7.1, 2.7.7.18
   ATP + proton + Nicotinate D-ribonucleotide => Deamino-NAD+ + Diphosphate  (cytosol)
   Genes: 205921.4.1636_4.peg

9. NAD synthase (nh3), EC 6.3.1.5, 6.3.5.1
   ATP + Deamino-NAD+ + Ammonium => AMP + proton + Nicotinamide adenine dinucleotide + Diphosphate  (cytosol)
   Genes: 205921.4.300.peg

10. Nicotinate-nucleotide dimethylbenzimidazole phosphoribosyltransferase, EC 2.4.2.21
   5,6-Dimethylbenzimidazole + Nicotinate D-ribonucleotide => N1-(5-Phospho-alpha-D-ribosyl)-5,6-dimethylbenzimidazole + proton + Nicotinate  (cytosol)

11. nucleotide phosphatase, EC 2.4.2.1
   proton + Nicotinate + alpha-D-Ribose 1-phosphate <=> Nicotinate D-ribonucleoside + hydrogenphosphate  (cytosol)
   Genes: g.352.peg.518 or g.352.peg.279

12. Nicotinate D-Ribonucleotide Phosphohydrolase, EC 3.1.3.-, 3.1.3.5
   Water + Nicotinate D-ribonucleotide => Nicotinate D-ribonucleoside + hydrogenphosphate  (cytosol)
   Genes: g.352.peg.546

Genes: g.352.peg.610, 205921.4.300.peg, g.352.peg.1052, g.352.peg.918, g.352.peg.153, g.352.peg.49, 205921.4.1636_4.peg, g.352.peg.518, g.352.peg.279, g.352.peg.546

Subsystem: NAD metabolism